EMBL GEMs Photobacterium leiognathi ATCC 25521: Transport, Outer Membrane
Organism: Photobacterium leiognathi ATCC 25521
30 reactions and 15 genes.
The model file names no subsystems; reactions are grouped by the subsystem or pathway that their identifiers have in BiGG, VMH, KEGG or MetaCyc, so a group may be only a fragment of its pathway.

reaction | equation | compartment | EC | gene rule | PMID
Adenosine transport via diffusion (extracellular to periplasm) | Adenosine [extracellular space] <=> Adenosine [periplasm] | several | - | WP_023933235.1 | -
Arsenate transporter (extracellular to periplasm) | Arsenate [extracellular space] <=> Arsenate [periplasm] | several | - | WP_042117399.1 | -
Chloramphenicol transport via TolC system | Chloramphenicol [periplasm] + H+ [periplasm] => H+ [cytosol] + Chloramphenicol [extracellular space] | several | - | (WP_045063563.1 and WP_045066184.1 and WP_045066185.1) or (WP_045063932.1 and WP_045066184.1 and WP_045066185.1) | -
Deoxyadenosine transport via diffusion (extracellular to periplasm) | Deoxyadenosine [extracellular space] <=> Deoxyadenosine [periplasm] | several | - | WP_023933235.1 | -
Deoxycytidine transport via diffusion (extracellular to periplasm) | Deoxycytidine [extracellular space] <=> Deoxycytidine [periplasm] | several | - | WP_023933235.1 | -
Fatty acid (dodecanoate) transport via facilitated irreversible diffusion (extracellular to periplasm) | Dodecanoate (n-C12:0) [extracellular space] => Dodecanoate (n-C12:0) [periplasm] | several | - | WP_008987210.1 | -
Doxorubicin transport via TolC system | Doxorubicin [periplasm] + H+ [periplasm] => H+ [cytosol] + Doxorubicin [extracellular space] | several | - | (WP_045063563.1 and WP_045066184.1 and WP_045066185.1) or (WP_045063932.1 and WP_045066184.1 and WP_045066185.1) | -
Deoxyuridine transport via diffusion (extracellular to periplasm) | Deoxyuridine [extracellular space] <=> Deoxyuridine [periplasm] | several | - | WP_023933235.1 | -
Fe-enterobactin transport via ton system (extracellular) | Fe-enterobactin [extracellular space] + H+ [periplasm] => H+ [cytosol] + Fe-enterobactin [periplasm] | several | - | - | -
Fusidic acid transport via TolC system | Fusidic acid [periplasm] + H+ [periplasm] => H+ [cytosol] + Fusidic acid [extracellular space] | several | - | (WP_045063563.1 and WP_045066184.1 and WP_045066185.1) or (WP_045063932.1 and WP_045066184.1 and WP_045066185.1) | -
Guanine transport via diffusion (extracellular to periplasm) | Guanine [extracellular space] <=> Guanine [periplasm] | several | - | WP_023933235.1 or WP_042117399.1 | -
Hexadecanoate transport via facilitated irreversible diffusion (extracellular to periplasm) | Hexadecanoate (n-C16:0) [extracellular space] => Hexadecanoate (n-C16:0) [periplasm] | several | - | WP_008987210.1 | -
Hexadecenoate transport via facilitated irreversible diffusion (extracellular to periplasm) | Hexadecenoate (n-C16:1) [extracellular space] => Hexadecenoate (n-C16:1) [periplasm] | several | - | WP_008987210.1 | -
4-hydroxyphenylacetate transport via diffusion (extracellular to periplasm) | 4-Hydroxyphenylacetate [extracellular space] <=> 4-Hydroxyphenylacetate [periplasm] | several | - | WP_008986744.1 or WP_045064025.1 or WP_045065309.1 or WP_080892235.1 | -
Inosine transport via diffusion (extracellular to periplasm) | Inosine [extracellular space] <=> Inosine [periplasm] | several | - | WP_023933235.1 | -
Minocycline transport via TolC system | H+ [periplasm] + Minocycline [periplasm] => H+ [cytosol] + Minocycline [extracellular space] | several | - | (WP_045063563.1 and WP_045066184.1 and WP_045066185.1) or (WP_045063932.1 and WP_045066184.1 and WP_045066185.1) | -
Nitrogen exchange, diffusion (extra-organism to periplasm) | Nitrogen [extracellular space] <=> Nitrogen [periplasm] | several | - | WP_042117399.1 | -
Octadecanoate transport via facilitated irreversible diffusion (extracellular to periplasm) | Octadecanoate (n-C18:0) [extracellular space] => Octadecanoate (n-C18:0) [periplasm] | several | - | WP_008987210.1 | -
Octadecenoate (n-C18:1) transport via facilitated irreversible diffusion (extracellular to periplasm) | Octadecenoate (n-C18:1) [extracellular space] => Octadecenoate (n-C18:1) [periplasm] | several | - | WP_008987210.1 | -
Oxalate:Formate antiporter (extracellular to periplasm) | Oxalate [extracellular space] <=> Oxalate [periplasm] | several | - | WP_042117399.1 | -
Salmochelin S4 Fe III transport via ton system extracellular | H+ [periplasm] + Salmochelin-S4-Fe-III [extracellular space] => H+ [cytosol] + Salmochelin-S4-Fe-III [periplasm] | several | - | WP_008986617.1 and WP_042116807.1 and WP_045063125.1 and WP_045065939.1 | -
Toluene  outer membrane porin transport | Toluene [extracellular space] <=> Toluene [periplasm] | several | - | WP_042117399.1 | -
Tetradecanoate transport via facilitated irreversible diffusion (extracellular to periplasm) | Tetradecanoate (n-C14:0) [extracellular space] => Tetradecanoate (n-C14:0) [periplasm] | several | - | WP_008987210.1 | -
Tetradecenoate transport via facilitated irreversible diffusion (extracellular to periplasm) | Tetradecenoate (n-C14:1) [extracellular space] => Tetradecenoate (n-C14:1) [periplasm] | several | - | WP_008987210.1 | -
Tetracycline transport via TolC system | H+ [periplasm] + Tetracycline [periplasm] => H+ [cytosol] + Tetracycline [extracellular space] | several | - | (WP_045063563.1 and WP_045066184.1 and WP_045066185.1) or (WP_045063932.1 and WP_045066184.1 and WP_045066185.1) | -
Uridine transport via diffusion (extracellular to periplasm) | Uridine [extracellular space] <=> Uridine [periplasm] | several | - | WP_023933235.1 | -
Novobiocin transport via diffusion (extracellular to periplasm) | Novobiocin [extracellular space] <=> Novobiocin [periplasm] | several | - | none (spontaneous) | -
Novobiocin transport via TolC system | H+ [periplasm] + Novobiocin [periplasm] => H+ [cytosol] + Novobiocin [extracellular space] | several | - | (WP_045063563.1 and WP_045066184.1 and WP_045066185.1) or (WP_045063932.1 and WP_045066184.1 and WP_045066185.1) | -
Rifampin transport via diffusion (extracellular to periplasm) | Rifampin [extracellular space] <=> Rifampin [periplasm] | several | - | none (spontaneous) | -
Rifampin transport via TolC system | H+ [periplasm] + Rifampin [periplasm] => H+ [cytosol] + Rifampin [extracellular space] | several | - | (WP_045063563.1 and WP_045066184.1 and WP_045066185.1) or (WP_045063932.1 and WP_045066184.1 and WP_045066185.1) | -